Ascorbate and aldarate metabolism in Homo sapiens
Subsystem of humanGEM (SysBioChalmers/EnzymeConstrained_humanModels), a genome-scale metabolic model of Homo sapiens. It holds 15 reactions and 10 genes.

- H+ + H2O + lipoyllysine <=> lipoic acid + lysine in the cytosol. HMR_6405 (EC 3.1.1.13), encoded by LIPA or CEL. PMID 2502979.
- ascorbate + lipoic acid <=> dehydroascorbic acid + dihydrolipoate in the cytosol. HMR_6394 (EC 1.8.5.-), no gene assigned. PMID 11160563.
- dehydroascorbic acid + H2O <=> hydroxide + monodehydroascorbate in the cytosol. HMR_6393, no gene assigned. PMID 11160563.
- dehydroascorbic acid + NADPH => ascorbate + NADP+ in the cytosol. HMR_6396, encoded by GLRX2 or GLRX.
- ascorbate + 3 H+ + 2 O2- => dehydroascorbic acid + 2 H2O2 in the cytosol. HMR_8619, no gene assigned.
- dehydroascorbic acid + 2 GSH => ascorbate + GSSG + H+ in the cytosol. HMR_8620, no gene assigned.
- dehydroascorbic acid + H2O => 2,3-diketo-L-gulonate + H+ in the cytosol. HMR_8621, no gene assigned.
- 2,3-diketo-L-gulonate + H2O => CO2 + L-lyxonate in the cytosol. HMR_8622, no gene assigned.
- 2,3-diketo-L-gulonate + H2O => CO2 + L-xylonate in the cytosol. HMR_8623, no gene assigned.
- 2,3-diketo-L-gulonate + H2O2 => 2 H+ + oxalate + threonate in the cytosol. HMR_8624, no gene assigned.
- 2,3-diketo-L-gulonate + H2O => H+ + L-erythrulose + oxalate in the cytosol. HMR_8625, no gene assigned.
- D-glucurono-6,3-lactone + H2O <=> glucuronate + H+ in the endoplasmic reticulum. HMR_8345, no gene assigned.
- H2O + L-gulono-1,4-lactone <=> H+ + L-gulonate in the endoplasmic reticulum. HMR_8346, encoded by RGN.
- D-glucurono-6,3-lactone + H+ + NADPH <=> L-gulono-1,4-lactone + NADP+ in the cytosol. HMR_8348, no gene assigned.
- D-glucurono-6,3-lactone + 2 H2O + NAD+ => D-glucarate + 3 H+ + NADH in the cytosol. HMR_8349 (EC 1.2.1.3), encoded by ALDH3A2 or ALDH2 or ALDH1B1 or ALDH9A1 or ALDH7A1.

Genes: GLRX2, GLRX, LIPA, CEL, RGN, ALDH3A2, ALDH2, ALDH1B1, ALDH9A1, ALDH7A1